One subsystem of Path2Models BMID000000141452, a genome-scale metabolic model of Desulfovibrio salexigens (strain ATCC 14822 / DSM 2638 / NCIB 8403 / VKM B-1763): 1 reaction and 2 genes.
The model assigns no subsystems; reactions are grouped by the KEGG pathway of their KEGG reaction, so a group may be only a fragment of its pathway. Arrows are two-way because the pipeline did not curate directions.

1. UDP-glucose:NAD+ 6-oxidoreductase, EC 1.1.1.22
   H2O + UDP-D-glucose(2-) + 2 NAD(+) ⇌ 3 H(+) + 2 NADH(2-) + UDP-alpha-D-glucuronate(3-)  (intracellular)
   Genes: Desal_1991 or MetaCyc_GHES_2026_MONOMER

Subsystem: Ascorbate and aldarate metabolism